Cysteine and methionine metabolism in Moraxella catarrhalis
Subsystem of 480.345 (emmamglass/PATHGENN), a genome-scale metabolic model of Moraxella catarrhalis. It holds 17 reactions and 20 genes.
The model file names no subsystems; reactions are grouped by the subsystem or pathway that their identifiers have in BiGG, VMH, KEGG or MetaCyc, so a group may be only a fragment of its pathway.
Identifiers like mct:MCR_1180 are KEGG genes, often of other species, which seem to stand in for this genome's matching genes.

1. Serine Acetyltransferase (rxn27109_c), EC 2.3.1.30
   Acetyl-CoA + L-Serine ⇌ CoA + O-Acetyl-L-serine  (cytosol)
   Genes: mct:MCR_1180

2. Cysteine Synthase (rxn32343_c), EC 2.5.1.47, 2.5.1.65
   H2S + O-Acetyl-L-serine → Acetate + L-Cysteine  (cytosol)
   Genes: pfla:Pflav_073950 or mcs:DR90_135

3. O3-Acetyl-L-serine acetate-lyase (adding hydrogen sulfide) (rxn02246_c), EC 2.5.1.47, 2.5.1.48
   H2S2O3 + O-Acetyl-L-serine ⇌ S-sulfocysteine + Acetate + H+  (cytosol)
   Genes: mct:MCR_0154

4. L-Cysteine Hydrogen-Sulfide-Lyase (Deaminating; Pyruvate-Forming) (rxn33352_c), EC 4.1.99.1, 4.4.1.1, 4.4.1.28
   H2O + L-Cysteine → NH3 + Pyruvate + H+ + H2S  (cytosol)
   Genes: mct:MCR_0048

5. L-Cystine L-Cysteine-Lyase (Deaminating) (rxn01735_c), EC 4.4.1.1, 4.4.1.8
   L-Cystine + H2O ⇌ Thiocysteine + NH3 + Pyruvate  (cytosol)
   Genes: mct:MCR_0048

6. Beta-cystathionase (rxn30634_c), EC 4.4.1.8
   (2R)-2-azaniumyl-4-{[(2R)-2-azaniumyl-2-carboxylatoethyl]sulfanyl}butanoate + H2O → NH3 + Pyruvate + Homocysteine  (cytosol)
   Genes: mct:MCR_0048

7. 5-Methyltetrahydropteroyltriglutamate---Homocysteine S-Methyltransferase (rxn35284_c), EC 2.1.1.14
   Homocysteine + 5-Methyltetrahydropteroyltri-L-glutamate → Tetrahydropteroyltri-L-glutamate + L-Methionine  (cytosol)
   Genes: mct:MCR_1467

8. Methionine Adenosyltransferase (rxn28979_c), EC 2.5.1.6
   H2O + ATP + L-Methionine → Phosphate + PPi + S-Adenosyl-L-methionine + H+  (cytosol)
   Genes: mct:MCR_0654

9. DNA (cytosine-5-)-methyltransferase (rxn35283_c), EC 2.1.1.37
   DNA cytosine + S-Adenosyl-L-methionine ⇌ S-Adenosyl-homocysteine + DNA 5-methylcytosine + H+  (cytosol)
   Genes: mcs:DR90_1427 or pdag:4362423_00416 or sgq:SGLAD_v1c04160 or echg:FY206_05140 or moi:MOVS_03385 or ank:AnaeK_3948

10. ADENOSYLHOMOCYSTEINASE-RXN (rxn33400_c), EC 3.3.1.1
   H2O + S-Adenosyl-homocysteine ⇌ Homocysteine + Adenosine  (cytosol)
   Genes: mct:MCR_0687

11. 2-keto-4-methylthiobutyrate transamination (rxn32249_c), EC 2.6.1.5, 2.6.1.57
   4-methylthio 2-oxobutyrate + L-Glutamate ⇌ 2-Oxoglutarate + L-Methionine  (cytosol)
   Genes: mcat:MC25239_01729

12. L-Serine hydro-lyase (deaminating) (rxn00426_c), EC 4.3.1.17
   L-Serine ⇌ Dehydroalanine + H2O  (cytosol)
   Genes: mct:MCR_1041

13. Homoserine O-Succinyltransferase (rxn33981_c), EC 2.3.1.46
   Succinyl-CoA + L-Homoserine → O-Succinyl-L-homoserine + CoA  (cytosol)
   Genes: teq:TEQUI_0452 or mct:MCR_0496

14. Acetyl-CoA:L-homoserine O-acetyltransferase (rxn01303_c), EC 2.3.1.31
   Acetyl-CoA + L-Homoserine → O-Acetyl-L-homoserine + CoA  (cytosol)
   Genes: teq:TEQUI_0452 or mct:MCR_0496

15. (R)-2-hydroxyacid:NAD+ oxidoreductase (rxn04934_c), EC 1.1.1.272, 1.1.1.337
   (2R)-3-Sulfolactate + NAD ⇌ 3-Sulfopyruvate + NADH + H+  (cytosol)
   Genes: mcs:DR90_485

16. Putrescine Aminopropyltransferase (rxn28988_c), EC 2.5.1.16
   S-Adenosylmethioninamine + Putrescine ⇌ 5-Methylthioadenosine + H+ + Spermidine  (cytosol)
   Genes: ppun:PP4_30960

17. S-Adenosylmethioninamine:Spermidine 3-Aminopropyltransferase (rxn34576_c), EC 2.5.1.16, 2.5.1.22
   Spermine + H+ + 5-Methylthioadenosine ⇌ Spermidine + S-Adenosylmethioninamine  (cytosol)
   Genes: ppun:PP4_30960